Pathway: Xylene degradation - Alicycliphilus denitrificans K601
KEGG pathway adk00622
Organism: Alicycliphilus denitrificans K601 (Prokaryotes > Bacteria > Betaproteobacteria > Alicycliphilus)
Projected from a reference pathway through KEGG orthologs, so not all of it need apply to this organism.
Only part of this genome's gene assignments is listed here.
Class: Metabolism > Xenobiotics biodegradation and metabolism

[Catechol meta-cleavage, catechol => acetyl-CoA / 4-methylcatechol => propanoyl-CoA (module M00569, complete in this genome)]
Step 1: Catechol => 2-Hydroxymuconate semialdehyde. Catechol + Oxygen <=> 2-Hydroxymuconate semialdehyde (R00816, EC 1.13.11.2). Catalysed by catechol 2,3-dioxygenase: Alide2_0277.
Step 2: 2-Hydroxymuconate semialdehyde => 2-Hydroxymuconate. 2-Hydroxymuconate semialdehyde + NAD+ + H2O <=> 2-Hydroxymuconate + NADH + H+ (R02762, EC 1.2.1.85). Catalysed by aminomuconate-semialdehyde/2-hydroxymuconate-6-semialdehyde dehydrogenase: Alide2_0280.
Step 3: 2-Hydroxymuconate <=> gamma-Oxalocrotonate (R03966, EC 5.3.2.6). Catalysed by 4-oxalocrotonate tautomerase: Alide2_0287, Alide2_4448.
Step 4: gamma-Oxalocrotonate => 2-Hydroxy-2,4-pentadienoate. gamma-Oxalocrotonate <=> 2-Hydroxy-2,4-pentadienoate + CO2 (R02602, EC 4.1.1.77). Catalysed by 2-oxo-3-hexenedioate decarboxylase: Alide2_0285.
* Alternative to steps 2-4: 2-Hydroxymuconate semialdehyde => 2-Hydroxy-2,4-pentadienoate. 2-Hydroxy-2,4-pentadienoate + Formate <=> 2-Hydroxymuconate semialdehyde + H2O (R02604, EC 3.7.1.9). Catalysed by 2-hydroxymuconate-semialdehyde hydrolase: Alide2_0281.
Step 5: 2-Hydroxy-2,4-pentadienoate => 4-Hydroxy-2-oxopentanoate. 2-Hydroxy-2,4-pentadienoate + H2O <=> 4-Hydroxy-2-oxopentanoate (R02601, EC 4.2.1.80). Catalysed by 2-keto-4-pentenoate hydratase: Alide2_3206; 2-oxopent-4-enoate/cis-2-oxohex-4-enoate hydratase: Alide2_0282.
Step 6: 4-Hydroxy-2-oxopentanoate => Pyruvate + Acetaldehyde. Acetaldehyde + Pyruvate <=> 4-Hydroxy-2-oxopentanoate (R00750, EC 4.1.3.39). Catalysed by 4-hydroxy-2-oxovalerate/4-hydroxy-2-oxohexanoate aldolase: Alide2_0284.
Step 7: Acetaldehyde <=> Acetyl-CoA. Acetaldehyde + CoA + NAD+ <=> Acetyl-CoA + NADH + H+ (R00228, EC 1.2.1.10). Catalysed by acetaldehyde/propanal dehydrogenase: Alide2_0283.
Step 8: New starting compound: 4-Methylcatechol => 2-Hydroxy-5-methyl-cis,cis-muconic semialdehyde. 4-Methylcatechol + Oxygen <=> 2-Hydroxy-5-methyl-cis,cis-muconic semialdehyde (R05295, EC 1.13.11.2). Catalysed by catechol 2,3-dioxygenase: Alide2_0277.
Step 9: 2-Hydroxy-5-methyl-cis,cis-muconic semialdehyde => 2-Hydroxy-5-methyl-cis,cis-muconate. 2-Hydroxy-5-methyl-cis,cis-muconic semialdehyde + NAD+ + H2O <=> 2-Hydroxy-5-methyl-cis,cis-muconate + NADH + H+ (R05353, EC 1.2.1.85). Catalysed by aminomuconate-semialdehyde/2-hydroxymuconate-6-semialdehyde dehydrogenase: Alide2_0280.
Step 10: 2-Hydroxy-5-methyl-cis,cis-muconate <=> 2-Oxo-5-methyl-cis-muconate (R05389, EC 5.3.2.6). Catalysed by 4-oxalocrotonate tautomerase: Alide2_0287, Alide2_4448.
Step 11: 2-Oxo-5-methyl-cis-muconate => 2-Hydroxy-cis-hex-2,4-dienoate. 2-Oxo-5-methyl-cis-muconate <=> 2-Hydroxy-cis-hex-2,4-dienoate + CO2 (R05374, EC 4.1.1.77). Catalysed by 2-oxo-3-hexenedioate decarboxylase: Alide2_0285.
* Alternative to steps 9-11: 2-Hydroxy-5-methyl-cis,cis-muconic semialdehyde => 2-Hydroxy-cis-hex-2,4-dienoate. 2-Hydroxy-5-methyl-cis,cis-muconic semialdehyde + H2O <=> Formate + 2-Hydroxy-cis-hex-2,4-dienoate (R05865, EC 3.7.1.9). Catalysed by 2-hydroxymuconate-semialdehyde hydrolase: Alide2_0281.
Step 12: 2-Hydroxy-cis-hex-2,4-dienoate => 4-Hydroxy-2-oxohexanoic acid. 2-Hydroxy-cis-hex-2,4-dienoate + H2O <=> 4-Hydroxy-2-oxohexanoic acid (R05864, EC 4.2.1.132). Catalysed by 2-oxopent-4-enoate/cis-2-oxohex-4-enoate hydratase: Alide2_0282.
Step 13: 4-Hydroxy-2-oxohexanoic acid => Pyruvate + Propanal. Propanal + Pyruvate <=> 4-Hydroxy-2-oxohexanoic acid (R05298, EC 4.1.3.43). Catalysed by 4-hydroxy-2-oxovalerate/4-hydroxy-2-oxohexanoate aldolase: Alide2_0284.
Step 14: Propanal <=> Propanoyl-CoA. Propanal + NAD+ + CoA <=> Propanoyl-CoA + NADH + H+ (R09097, EC 1.2.1.87). Catalysed by acetaldehyde/propanal dehydrogenase: Alide2_0283.

[Further reactions]
* 2,3-Dihydroxytoluene => 2-Hydroxy-6-keto-2,4-heptadienoate. 2,3-Dihydroxytoluene + Oxygen <=> 2-Hydroxy-6-keto-2,4-heptadienoate (R04089, EC 1.13.11.2). Catalysed by catechol 2,3-dioxygenase: Alide2_0277.

[Modules complete in this genome]
* Catechol meta-cleavage, catechol => acetyl-CoA / 4-methylcatechol => propanoyl-CoA (M00569)
